Generated by homology with MetaCyc database (JunGeng/Microbiota-D3): TCA cycle III (animals)
Organism: Streptococcus gallolyticus subsp. gallolyticus DSM 16831
3 reactions and 2 genes.

reaction | equation | compartment | EC | gene rule | PMID
CITSYN-RXN: citrate synthase | acetyl-CoA + oxaloacetate + H2O → citrate + CoA + H+ | system | 2.3.3.16, 2.3.3.1 | WP_074656500.1 | -
ACONITATEDEHYDR-RXN: citrate hydro-lyase;citrate dehydratase;citrate hydro-lyase (cis-aconitate-forming);aconitase;aconitate hydratase;Cytoplasmic aconitate hydratase | citrate ⇌ cis-aconitate + H2O | system | - | WP_013642889.1 | -
ACONITATEHYDR-RXN: D-threo-isocitrate hydro-lyase (cis-aconitate-forming);aconitate hydratase;aconitase | cis-aconitate + H2O ⇌ D-threo-isocitrate | system | - | WP_013642889.1 | -

Genes: WP_074656500.1, WP_013642889.1